Vitamin B6 metabolism in Herminiimonas arsenicoxydans
Subsystem of KBase model GCF_000026125.1, a genome-scale metabolic model of Herminiimonas arsenicoxydans. It holds 8 reactions and 7 genes.
The model file names no subsystems; reactions are grouped by the subsystem or pathway that their identifiers have in BiGG, VMH, KEGG or MetaCyc, so a group may be only a fragment of its pathway.

reaction | equation | compartment | EC | gene rule | PMID
rxn04070_c0: pyridoxine 5'-phosphate synthase | 1-deoxy-D-xylulose5-phosphate + 3-Amino-2-oxopropyl phosphate => 2 H2O + Phosphate + H+ + Pyridoxine phosphate | cytosol | 2.6.99.2 | HEAR_RS09575 | -
rxn00209_c0: Pyridoxine 5-phosphate:oxygen oxidoreductase (deaminating) | O2 + Pyridoxine phosphate => Pyridoxal phosphate + H2O2 | cytosol | 1.4.3.5 | HEAR_RS12085 and HEAR_RS12080 | -
rxn01331_c0: D-erythrose 4-phosphate:NAD+ oxidoreductase | H2O + NAD + D-Erythrose4-phosphate => NADH + 2 H+ + 4-Phosphoerythronate | cytosol | 1.2.1.72 | HEAR_RS03900 | -
rxn00208_c0: Pyridoxamine-5'-phosphate:oxygen oxidoreductase (deaminating) | H2O + O2 + Pyridoxamine phosphate => NH3 + Pyridoxal phosphate + H2O2 | cytosol | 1.4.3.5 | HEAR_RS12085 and HEAR_RS12080 | -
rxn03951_c0: NAD-dependent threonine 4-phosphate dehydrogenase | NAD + 4-(Phosphonooxy)-threonine <=> NADH + H+ + 2-Amino-3-oxo-4-phosphonooxybutyrate | cytosol | 1.1.1.262 | HEAR_RS01720 | -
rxn03446_c0: O-Phospho-4-hydroxy-L-threonine phospho-lyase (adding water) | H2O + 4-(Phosphonooxy)-threonine => Phosphate + 4-Hydroxy-L-threonine | cytosol | 4.2.3.1 | HEAR_RS09985 | -
rxn03445_c0: O-Phospho-4-hydroxy-L-threonine:2-oxoglutarate aminotransferase | 2-Oxoglutarate + 4-(Phosphonooxy)-threonine <=> L-Glutamate + 2-Oxo-3-hydroxy-4-phosphobutanoate | cytosol | 2.6.1.52 | HEAR_RS11990 | -
rxn05144_c0: Pyridoxal 5-phosphate synthase | L-Glutamine + Glyceraldehyde3-phosphate + D-Ribulose5-phosphate => 3 H2O + Phosphate + Pyridoxal phosphate + L-Glutamate + H+ | cytosol | - | - | -

Genes: HEAR_RS09575, HEAR_RS03900, HEAR_RS12085, HEAR_RS12080, HEAR_RS01720, HEAR_RS09985, HEAR_RS11990